L-lysine biosynthesis VI in Limosilactobacillus vaginalis DSM 5837 = ATCC 49540
Subsystem of Generated by homology with MetaCyc database (JunGeng/Microbiota-D3), a genome-scale metabolic model of Limosilactobacillus vaginalis DSM 5837 = ATCC 49540. It holds 5 reactions and 5 genes.

1. 4-hydroxy-tetrahydrodipicolinate synthase, EC 4.3.3.7
   L-aspartate 4-semialdehyde + pyruvate → (2S,4S)-4-hydroxy-2,3,4,5-tetrahydrodipicolinate + H+ + H2O  (system)
   Genes: WP_040531241.1
   Evidence: PMID 20503968

2. 4-hydroxy-tetrahydrodipicolinate reductase, EC 1.17.1.8
   (2S,4S)-4-hydroxy-2,3,4,5-tetrahydrodipicolinate + NADH-P-OR-NOP + H+ → (S)-2,3,4,5-tetrahydrodipicolinate + NAD(P)+ + H2O  (system)
   Genes: dapB [WP_003717156.1]
   Evidence: PMID 4378965

3. diaminopimelate decarboxylase, EC 4.1.1.20
   meso-diaminopimelate + H+ → CO2 + L-lysine  (system)
   Genes: WP_040531243.1

4. aspartate kinase;aspartokinase, EC 2.7.2.4
   ATP + L-aspartate → ADP + L-aspartyl-4-phosphate  (system)
   Genes: N4627_RS05045 [WP_040531245.1]

5. aspartate semialdehyde dehydrogenase;aspartate-beta-semialdehyde dehydrogenase;aspartate-semialdehyde dehydrogenase, EC 1.2.1.11
   L-aspartate 4-semialdehyde + NADP+ + phosphate ⇌ L-aspartyl-4-phosphate + NADPH + H+  (system)
   Genes: asd [WP_040531239.1]

Genes: WP_040531241.1, WP_040531243.1, dapB, N4627_RS05045, asd